TCA cycle in Ralstonia pickettii 12J
Subsystem of EMBL GEMs Ralstonia pickettii 12J, a genome-scale metabolic model of Ralstonia pickettii 12J. It holds 3 reactions and 3 genes.
The model file names no subsystems; reactions are grouped by the subsystem or pathway that their identifiers have in BiGG, VMH, KEGG or MetaCyc, so a group may be only a fragment of its pathway.

- ATP + Bicarbonate + Pyruvate -> ADP + H+ + Oxaloacetate + Phosphate in the cytosol. Pyruvate carboxylase (EC 6.4.1.1), encoded by WP_009241152.1.
- NAD+ + Dihydrolipoamide -> H+ + NADH + Lipoamide in the cytosol. Pyruvate dehydrogenase (dihydrolipoamide dehydrogenase) reversible (EC 1.8.1.4), encoded by WP_012435339.1.
- 2-Oxoglutarate + H+ + Lipoamide <-> CO2 + S Succinyldihydrolipoamide in the cytosol. Oxoglutarate dehydrogenase (lipoamide) (EC 1.2.4.2), encoded by WP_004626382.1.

Genes: WP_004626382.1, WP_009241152.1, WP_012435339.1